Lipopolysaccharide biosynthesis in Sutterella wadsworthensis 2 (metagenomic species pangenome msp_0280)
Subsystem of Gut microbiome atlas model msp_0280, a genome-scale metabolic model of Sutterella wadsworthensis 2 (metagenomic species pangenome msp_0280). It holds 17 reactions.
The model file names no subsystems; reactions are grouped by the subsystem or pathway that their identifiers have in BiGG, VMH, KEGG or MetaCyc, so a group may be only a fragment of its pathway.

- H2O + Phosphoenolpyruvate + D-Arabinose5-phosphate → Phosphate + H+ + 3-Deoxy-D-manno-octulosonate8-phosphate in the cytosol. 2-Dehydro-3-deoxy-D-octonate-8-phosphate (EC 2.5.1.55, 4.1.2.16), no gene assigned.
- H2O + 3-Deoxy-D-manno-octulosonate8-phosphate → Phosphate + H+ + KDO in the cytosol. 3-Deoxy-D-manno-octulosonate-8-phosphate 8-phosphohydrolase (EC 3.1.3.45), no gene assigned.
- CTP + KDO → PPi + CMP-KDO in the cytosol. CTP:3-deoxy-D-manno-octulosonate cytidylyltransferase (EC 2.7.7.38), no gene assigned.
- CMP-KDO + Lipid IV(A) ⇌ CMP + KDO-lipid IV(A) in the cytosol. 3-deoxy-D-manno-octulosonic acid transferase (EC 2.-.-.-), no gene assigned.
- CMP-KDO + KDO-lipid IV(A) ⇌ CMP + kdo2-lipid iva in the cytosol. 3-deoxy-D-manno-octulosonic acid transferase (EC 2.-.-.-), no gene assigned.
- kdo2-lipid iva + Dodecanoyl-ACP → Lauroyl-KDO2-lipid IV(A) + ACP in the cytosol. Endotoxin Synthesis (lauroyl transferase) (EC 2.3.1.-), no gene assigned.
- Sedoheptulose7-phosphate ⇌ D-Glycero-D-manno-heptose7-phosphate in the cytosol. sedoheptulose 7-phosphate isomerase (EC 5.-.-.-), no gene assigned.
- ATP + D-Glycero-D-manno-heptose7-phosphate → ADP + D-Glycero-D-manno-heptose1-7-bisphosphate in the cytosol. D-glycero-D-manno-heptose 7-phosphate kinase (EC 2.7.-.-, 2.7.1.-), no gene assigned.
- H2O + D-Glycero-D-manno-heptose1-7-bisphosphate → Phosphate + H+ + D-Glycero-D-manno-heptose1-phosphate in the cytosol. D-glycero-D-manno-heptose 1,7-bisphosphate phosphatase (EC 3.1.-.-), no gene assigned.
- ATP + D-Glycero-D-manno-heptose1-phosphate ⇌ PPi + ADP-D-glycero-D-manno-heptose in the cytosol. D-glycero-D-manno-hepose 1-phosphate adenyltransferase (EC 2.7.-.-, 2.7.7.-), no gene assigned.
- ADP-D-glycero-D-manno-heptose ⇌ ADP-L-glycero-D-manno-heptose in the cytosol. ADP-D-glycero-D-manno-heptose 6-epimerase (EC 5.1.3.20), no gene assigned.
- UDP-N-acetylglucosamine + HMA → UDP-3-O-(beta-hydroxymyristoyl)-N-acetylglucosamine + ACP in the cytosol. (R)-3-Hydroxytetradecanoly-[acyl-carrier-protein]:UDP-N-acetyl- (EC 2.3.1.129), no gene assigned.
- H2O + UDP-3-O-(beta-hydroxymyristoyl)-N-acetylglucosamine → Acetate + UDP-3-O-(beta-hydroxymyristoyl)-D-glucosamine in the cytosol. UDP-3-O-acetylglucosamine deacetylase (EC 3.5.1.-), no gene assigned.
- UDP-3-O-(beta-hydroxymyristoyl)-D-glucosamine + HMA → H+ + UDP-2,3-bis(3-hydroxytetradecanoyl)glucosamine + ACP in the cytosol. UDP-3-O-(3-hydroxymyristoyl)glucosamine acyltransferase (EC 2.3.1.-), no gene assigned.
- H2O + UDP-2,3-bis(3-hydroxytetradecanoyl)glucosamine → UMP + Lipid X in the cytosol. UDP-2,3-bis(3-hydroxytetradecanoyl)glucosamine diphosphatase (EC 3.6.1.-), no gene assigned.
- UDP-2,3-bis(3-hydroxytetradecanoyl)glucosamine + Lipid X ⇌ UDP + Lipid A disaccharide in the cytosol. UDP-2,3-bis(3-hydroxytetradecanoyl)-beta-D-glucosamine:2,3-bis-(3- (EC 2.4.1.182), no gene assigned.
- ATP + Lipid A disaccharide → ADP + Lipid IV(A) in the cytosol. ATP:2,3,2',3'-tetrakis(3-hydroxytetradecanoyl)-D-glucosaminyl-beta- (EC 2.7.1.130), no gene assigned.